1437008.3 (emmamglass/PATHGENN): Inositol phosphate metabolism
Organism: Streptococcus pyogenes STAB1102
4 reactions and 3 genes.
The model file names no subsystems; reactions are grouped by the subsystem or pathway that their identifiers have in BiGG, VMH, KEGG or MetaCyc, so a group may be only a fragment of its pathway.
Gene identifiers with a prefix, such as amyy:YIM_10550, appear to be sequence matches in KEGG and can belong to other species.

1. D-Chiro-Inositol:Nad+ Oxidoreductase, EC 1.1.1.18, 1.1.1.369
   (+)-chiro-inositol + NAD <=> (2R,3R,4S,5S,6R)-2,3,4,5,6-pentahydroxycyclohexanone + NADH + H+  (cytosol)
   Genes: amyy:YIM_10550

2. 1D-myo-Inositol 1-phosphate phosphohydrolase, EC 3.1.3.25
   Inositol 1-phosphate + H2O => Phosphate + L-Inositol  (cytosol)
   Genes: spg:SpyM3_0883

3. 1D-myo-Inositol 4-phosphate phosphohydrolase, EC 3.1.3.25
   Inositol 4-phosphate + H2O => Phosphate + L-Inositol  (cytosol)
   Genes: spg:SpyM3_0883

4. scyllo-inositol:NADP+ oxidoreductase, EC 1.1.1.-, 1.1.1.371
   scyllo-Inositol + NADP <=> NADPH + H+ + 2-Inosose  (cytosol)
   Genes: stg:MGAS15252_0393